De Novo Triacylglycerol Biosynthesis TG(22:4(7Z,10Z,13Z,16Z)/18:4(6Z,9Z,12Z,15Z)/18:4(6Z,9Z,12Z,15Z)) (PW159299)

Organism: Bos taurus
Category: Metabolic
Propagated by homology from PW026274

Summary:
A triglyceride (TG, triacylglycerol, TAG, or triacylglyceride) is an ester derived from glycerol and three fatty acids. Triglycerides are the main constituents of body fat in humans and other animals, as well as vegetable fat. They are also present in the blood to enable the bidirectional transference of adipose fat and blood glucose from the liver, and are a major component of human skin oils. (Wikipedia) De novo biosynthesis of triglycerides is also known as the phosphatidic acid pathway, and it is mainly associated with the liver and adipose tissue. All membrane-localized enzymes are coloured dark green in the image. First, dihydroxyacetone phosphate (or glycerone phosphate) from glycolysis is used by the cytosolic enzyme glycerol-3-phosphate dehydrogenase [NAD(+)] to synthesize sn-glycerol 3-phosphate. Second, the mitochondrial outer membrane enzyme glycerol-3-phosphate acyltransferase esterifies an acyl-group to the sn-1 position of sn-glycerol 3-phosphate to form 1-acyl-sn-glycerol 3-phosphate (lysophosphatidic acid or LPA). The next three steps are localized to the endoplasmic reticulum membrane. The enzyme 1-acyl-sn-glycerol-3-phosphate acyltransferase converts LPA into phosphatidic acid (1,2-diacyl-sn-glycerol 3-phosphate) by esterifying an acyl-group to the sn-2 position of the glycerol backbone. Next, magnesium-dependent phosphatidate phosphatase catalyzes the conversion of phosphatidic acid into diacylglycerol. Last, the enzyme diacylglycerol O-acyltransferase synthesizes triacylglycerol from diacylglycerol and a fatty acyl-CoA.

Reactions among these elements:
1. Dihydroxyacetone phosphate + NADH => Glycerol 3-phosphate + NAD; catalysed by Glycerol-3-phosphate dehydrogenase [NAD(+)], cytoplasmic (GPD1)
2. Adrenoyl-CoA + Glycerol 3-phosphate => Coenzyme A + LysoPA(22:4(7Z,10Z,13Z,16Z)/0:0); catalysed by Glycerol-3-phosphate acyltransferase (GNPAT)
3. LysoPA(22:4(7Z,10Z,13Z,16Z)/0:0) + Stearidonoyl-CoA => Coenzyme A + PA(22:4(7Z,10Z,13Z,16Z)/18:4(6Z,9Z,12Z,15Z)); catalysed by 1-Acyl-sn-glycerol-3-phosphate acyltransferase
4. PA(22:4(7Z,10Z,13Z,16Z)/18:4(6Z,9Z,12Z,15Z)) + Water => DG(22:4(7Z,10Z,13Z,16Z)/18:4(6Z,9Z,12Z,15Z)/0:0) + Phosphate; catalysed by Phosphatidate phosphatase
5. DG(22:4(7Z,10Z,13Z,16Z)/18:4(6Z,9Z,12Z,15Z)/0:0) + Stearidonoyl-CoA => TG(22:4(7Z,10Z,13Z,16Z)/18:4(6Z,9Z,12Z,15Z)/18:4(6Z,9Z,12Z,15Z)) + Coenzyme A; catalysed by Diacylglycerol O-acyltransferase

Proteins:
Glycerol-3-phosphate dehydrogenase [NAD(+)], cytoplasmic (GPD1, Q5EA88)

Metabolites:
Adrenoyl-CoA; Coenzyme A; DG(22:4(7Z,10Z,13Z,16Z)/18:4(6Z,9Z,12Z,15Z)/0:0); Dihydroxyacetone phosphate; Glycerol 3-phosphate; Hydrogen Ion; LysoPA(22:4(7Z,10Z,13Z,16Z)/0:0); NAD; NADH; PA(22:4(7Z,10Z,13Z,16Z)/18:4(6Z,9Z,12Z,15Z)); Phosphate; Stearidonoyl-CoA; TG(22:4(7Z,10Z,13Z,16Z)/18:4(6Z,9Z,12Z,15Z)/18:4(6Z,9Z,12Z,15Z)); Water